One subsystem of 169435.0 (lanl/friendlyNets), a genome-scale metabolic model of Anaerotruncus colihominis: 11 reactions and 7 genes.
The model file names no subsystems; reactions are grouped by the subsystem or pathway that their identifiers have in BiGG, VMH, KEGG or MetaCyc, so a group may be only a fragment of its pathway.

- 2-C-methyl-D-erythritol4-phosphate + NADP <-> 1-deoxy-D-xylulose5-phosphate + NADPH + H+ in the cytosol. 1-Deoxy-D-xylulose-5-phosphate isomeroreductase (EC 1.1.1.267), encoded by NQ528_RS08780.
- CTP + 2-C-methyl-D-erythritol4-phosphate -> PPi + 4--cytidine5-diphospho-2-C-methyl-D-erythritol in the cytosol. CTP: 2-C-Methyl-D-erythritol 4-phosphate cytidylyltransferase (EC 2.7.7.60), encoded by ispD.
- 4--cytidine5-diphospho-2-C-methyl-D-erythritol + ATP -> ADP + H+ + 2-phospho-4--cytidine5-diphospho-2-C-methyl-D-erythritol in the cytosol. ATP:4-(Cytidine 5'-diphospho)-2-C-methyl-D-erythritol 2-phosphotransferase (EC 2.7.1.148), encoded by ispE.
- 2-phospho-4--cytidine5-diphospho-2-C-methyl-D-erythritol <-> 2-C-methyl-D-erythritol2-4-cyclodiphosphate + CMP in the cytosol. 2-Phospho-4-(cytidine 5'-diphospho)-2-C-methyl-D-erythritol CMP-lyase (cyclizing) (EC 4.6.1.12), encoded by ispF.
- 2 H+ + 2-C-methyl-D-erythritol2-4-cyclodiphosphate + 2 Reducedferredoxin -> H2O + 1-Hydroxy-2-methyl-2-butenyl 4-diphosphate + 2 Oxidizedferredoxin in the cytosol. (E)-4-hydroxy-3-methylbut-2-en-1-yl-diphosphate:oxidized ferredoxinoxidoreductase (hydrating) (EC 1.17.7.1), no gene assigned.
- 1-Hydroxy-2-methyl-2-butenyl 4-diphosphate + NADH + H+ -> DMAPP + H2O + NAD in the cytosol. 1-hydroxy-2-methyl-2-(E)-butenyl 4-diphosphate reductase (dmpp) (EC 1.17.1.2), encoded by NQ528_RS07145.
- Isopentenyldiphosphate + DMAPP -> PPi + H+ + Geranyldiphosphate in the cytosol. Dimethylallyl-diphosphate:isopentenyl-diphosphate (EC 2.5.1.1), no gene assigned.
- Geranyldiphosphate + Isopentenyldiphosphate -> PPi + H+ + Farnesyldiphosphate in the cytosol. Geranyl-diphosphate:isopentenyl-diphosphate geranyltrans-transferase (EC 2.5.1.10), encoded by NQ528_RS09340.
- 4 Isopentenyldiphosphate + Farnesyldiphosphate -> 4 PPi + 4 H+ + all-trans-Heptaprenyl diphosphate in the cytosol. (2E,6E)-farnesyl-diphosphate:isopentenyl-diphosphate farnesyltranstransferase (adding 4 isopentenyl units) (EC 2.5.1.30), encoded by NQ528_RS06830.
- NADPH + H+ + 1-Hydroxy-2-methyl-2-butenyl 4-diphosphate -> H2O + NADP + Isopentenyldiphosphate in the cytosol. isopentenyl-diphosphate:NAD(P)+ oxidoreductase (EC 1.17.1.2), encoded by NQ528_RS07145.
- 7 Isopentenyldiphosphate + trans,trans,cis-Geranylgeranyl diphosphate -> 7 PPi + 7 H+ + Bactoprenyl diphosphate in the cytosol. (2E,6E)-farnesyl-diphosphate:isopentenyl-diphosphate cistransferase (adding 8 isopentenyl units) (EC 2.5.1.31), no gene assigned.

Subsystem: Terpenoid backbone biosynthesis